One subsystem of Path2Models BMID000000141683, a genome-scale metabolic model of Flavobacterium indicum (strain DSM 17447 / CIP 109464 / GPTSA100-9): 3 reactions and 3 genes.
The model assigns no subsystems; reactions are grouped by the KEGG pathway of their KEGG reaction, so a group may be only a fragment of its pathway. Arrows are two-way because the pipeline did not curate directions.

1. acyl-CoA:1-acyl-sn-glycerol-3-phosphate 2-O-acyltransferase, EC 2.3.1.51
   a 1,2-diacylglycerol-3-phosphate + CoA <=> 1-acyl-sn-glycerol 3-phosphate + acyl-CoA  (intracellular)
   Genes: KQS_13085 or KQS_13735

2. ATP:1,2-diacylglycerol 3-phosphotransferase, EC 2.7.1.107
   H(+) + a 1,2-diacylglycerol-3-phosphate + ADP <=> ATP + 1,2-diacyl-sn-glycerol  (intracellular)
   Genes: KQS_08590

3. 1,2-diacyl-sn-glycerol 3-phosphate phosphohydrolase, EC 3.1.3.4, 3.1.3.81
   1,2-diacyl-sn-glycerol + phosphate <=> a 1,2-diacylglycerol-3-phosphate + H2O  (intracellular)
   Genes: KQS_08590

Genes: KQS_13085, KQS_13735, KQS_08590

Subsystem: Glycerolipid metabolism